iDR741 (mbglab/DR_3C_analysis): beta-Alanine metabolism
Organism: an organism or community that the file does not name
3 reactions and 3 genes.
The model file names no subsystems; reactions are grouped by the subsystem or pathway that their identifiers have in BiGG, VMH, KEGG or MetaCyc, so a group may be only a fragment of its pathway.

- L-Aspartate + H+ -> CO2 + beta-Alanine in the cytosol. L-aspartate 1-carboxy-lyase (beta-alanine-forming) (EC 4.1.1.11, 4.1.1.15), encoded by DR_RS03730.
- NADH + 2 H+ + beta-Alanine <-> H2O + NAD + 3-Aminopropanal in the cytosol. 3-aminopropanal:NAD+ oxidoreductase (EC 1.2.1.-, 1.2.1.19, 1.2.1.5, 1.2.1.3), encoded by DR_RS15345.
- ATP + beta-Alanine + Pantoate -> PPi + AMP + 2 H+ + PAN in the cytosol. (R)-Pantoate:beta-alanine ligase (AMP-forming) (EC 6.3.2.1), encoded by DR_RS06020.